iFap484 (opencobra/cobratoolbox): Lysine
Organism: an organism or community that the file does not name
8 reactions and 9 genes.

reaction | equation | compartment | EC | gene rule | PMID
dihydrodipicolinate synthase | Pyruvate_C3H4O3 + L-Aspartate 4-semialdehyde_C4H7NO3 → H+ + 2 H2O_H2O + 2,3-Dihydrodipicolinate_C7H7NO4 | cytosol | 4.3.3.7 | FAEPRAA2165_02313 | -
dihydrodipicolinate reductase (NADPH) | H+ + NADPH_C21H30N7O17P3 + 2,3-Dihydrodipicolinate_C7H7NO4 → NADP+_C21H28N7O17P3 + 2,3,4,5-Tetrahydrodipicolinate_C7H9NO4 | cytosol | 1.3.1.26 | FAEPRAA2165_02312 | -
LL-diaminopimelate aminotransferase | 2-Oxoglutarate_C5H6O5 + LL-2,6-Diaminoheptanedioate_C7H14N2O4 ⇌ H+ + H2O_H2O + L-Glutamate_C5H9NO4 + 2,3,4,5-Tetrahydrodipicolinate_C7H9NO4 | cytosol | 2.6.1.83 | FAEPRAA2165_01392 | -
succinyldiaminopimelate transaminase | 2-Oxoglutarate_C5H6O5 + N-Succinyl-LL-2,6-diaminoheptanedioate_C11H18N2O7 ⇌ L-Glutamate_C5H9NO4 + N-Succinyl-2-L-amino-6-oxoheptanedioate_C11H15NO8 | cytosol | 2.6.1.17 | FAEPRAA2165_00164 | -
succinyl-diaminopimelate desuccinylase | H2O_H2O + N-Succinyl-LL-2,6-diaminoheptanedioate_C11H18N2O7 → Succinate_C4H6O4 + LL-2,6-Diaminoheptanedioate_C7H14N2O4 | cytosol | 3.5.1.18 | FAEPRAA2165_00044 and FAEPRAA2165_00338 | -
diaminopimelate epimerase | LL-2,6-Diaminoheptanedioate_C7H14N2O4 ⇌ meso-2,6-Diaminoheptanedioate_C7H14N2O4 | cytosol | 5.1.1.7 | FAEPRAA2165_01393 | -
diaminopimelate decarboxylase | H+ + meso-2,6-Diaminoheptanedioate_C7H14N2O4 → CO2_CO2 + L-Lysine_C6H14N2O2 | cytosol | 4.1.1.20 | FAEPRAA2165_02177 | -
saccharopine dehydrogenase (NAD+, L-lysine forming) | H2O_H2O + NAD+_C21H27N7O14P2 + L-Saccharopine_C11H20N2O6 ⇌ H+ + NADH_C21H29N7O14P2 + 2-Oxoglutarate_C5H6O5 + L-Lysine_C6H14N2O2 | cytosol | 1.5.1.7 | FAEPRAA2165_01729 | -